44742.4 (emmamglass/ProbioticsAndWomensHealth): Peptidoglycan biosynthesis
Organism: Desulfovibrio fairfieldensis
8 reactions and 11 genes.
The model file names no subsystems; reactions are grouped by the subsystem or pathway that their identifiers have in BiGG, VMH, KEGG or MetaCyc, so a group may be only a fragment of its pathway.
Identifiers like psub:Pelsub_P1457 are KEGG genes, often of other species, which seem to stand in for this genome's matching genes.

- Bactoprenyl diphosphate + H2O -> Undecaprenylphosphate + Phosphate + 2 H+ in the cytosol. Undecaprenyl-diphosphate phosphohydrolase (EC 3.6.1.27), encoded by psub:Pelsub_P1457 or dfi:AXF13_06215 or psed:DM292_00360.
- UDPMurAc(oyl-L-Ala-D-gamma-Glu-L-Lys-D-Ala-D-Ala) + Undecaprenylphosphate <-> MurAc(oyl-L-Ala-D-gamma-Glu-L-Lys-D-Ala-D-Ala)-diphospho- undecaprenol + UMP in the cytosol. Udpmurac(Oyl-L-Ala-D-Gamma-Glu-L-Lys-D-Ala-D-Ala):Undecaprenyl-Phosphate Phospho-N-Acetylmuramoyl-Pentapeptide-Transferase (EC 2.7.8.13), encoded by dfi:AXF13_07325.
- Undecaprenylphosphate + UDP-N-acetylmuramoyl-L-alanyl-D-glutamyl-6-carboxy-L-lysyl-D-alanyl- D-alanine <-> UMP + Undecaprenyl-diphospho-N-acetylmuramoyl-L-alanyl-D-glutamyl-meso-2-6-diaminopimeloyl-D-alanyl-D-alanine in the cytosol. Udp-N-Acetylmuramoyl-L-Alanyl-Gamma-D-Glutamyl-Meso-2,6-Diaminopimeloyl-D-Alanyl-D-Alanine:Undecaprenyl-Phosphate Phospho-N-Acetylmuramoyl-Pentapeptide-Transferase (EC 2.7.8.13), encoded by dfi:AXF13_07325.
- Undecaprenyl-diphospho-N-acetylmuramoyl-L-alanyl-D-glutamyl-meso-2-6-diaminopimeloyl-D-alanyl-D-alanine + UDP-N-acetylglucosamine <-> Undecaprenyl-diphospho-N-acetylmuramoyl--N-acetylglucosamine-L-ala-D-glu-meso-2-6-diaminopimeloyl-D-ala-D-ala + UDP in the cytosol. Udp-N-Acetyl-D-Glucosamine:Undecaprenyl-Diphospho-N-Acetylmuramoyl-L-Alanyl-Gamma-D-Glutamyl-Meso-2,6-Diaminopimeloyl-D-Alanyl-D-Alanine 4-Beta-N-Acetylglucosaminlytransferase (EC 2.4.1.227), encoded by lxy:O159_16300 or scu:SCE1572_07375 or dfi:AXF13_07310.
- MurAc(oyl-L-Ala-D-gamma-Glu-L-Lys-D-Ala-D-Ala)-diphospho- undecaprenol + UDP-N-acetylglucosamine <-> Undecaprenyl-diphospho-N-acetylmuramoyl-(N-acetylglucosamine)-L-alanyl-gamma-D-glutamyl-L-lysyl-D-alanyl-D-alanine + UDP in the cytosol. Udp-N-Acetyl-D-Glucosamine:N-Acetyl-Alpha-D-Muramyl(Oyl-L-Ala-Gamma-D-Glu-L-Lys-D-Ala-D-Ala)-Diphosphoundecaprenol 4-Beta-N-Acetylglucosaminlytransferase (EC 2.4.1.227), encoded by lxy:O159_16300 or scu:SCE1572_07375 or dfi:AXF13_07310.
- UDP-N-acetylmuramoyl-L-alanyl-D-glutamyl-L-lysine + ATP + Ala-Ala <-> UDP-N-acetylmuramoyl-L-alanyl-D-glutamyl-L-lysyl-D-alanyl-D-alanine + ADP + Phosphate + H+ in the cytosol. Udp-N-Acetylmuramoyl-L-Alanyl-D-Glutamyl-L-Lysine:Alanyl-D-Alanine Ligase (Adp-Forming) (EC 6.3.2.10), encoded by hmo:HM1_1592 or halk:CUU95_12670 or dfi:AXF13_07330 or net:Neut_0908.
- ATP + L-Lysine + UDP-N-acetylmuramoyl-L-alanyl-D-glutamate -> UDP-N-acetylmuramoyl-L-alanyl-gamma-D-glutamyl-L-lysine + ADP + Phosphate + H+ in the cytosol. UDP-N-acetylmuramoyl-L-alanyl-D-glutamate:L-lysine ligase (EC 6.3.2.7), no gene assigned.
- ATP + Ala-Ala + UDP-N-acetylmuramoyl-L-alanyl-gamma-D-glutamyl-L-lysine -> UDPMurAc(oyl-L-Ala-D-gamma-Glu-L-Lys-D-Ala-D-Ala) + ADP + Phosphate + H+ in the cytosol. UDP-N-acetylmuramoyl-L-alanyl-D-glutamyl-L-lysine:alanyl-D-alanine (EC 6.3.2.10), no gene assigned.

Genes: lxy:O159_16300, scu:SCE1572_07375, dfi:AXF13_07310, psub:Pelsub_P1457, dfi:AXF13_06215, psed:DM292_00360, hmo:HM1_1592, halk:CUU95_12670, dfi:AXF13_07330, net:Neut_0908, dfi:AXF13_07325